One subsystem of Lactobacillus delbrueckii subsp. bulgaricus strain ND04 (Tjmoutinho/Lactobacillus), a genome-scale metabolic model of Lactobacillus delbrueckii subsp. bulgaricus: 4 reactions and 2 genes.
The model file names no subsystems; reactions are grouped by the subsystem or pathway that their identifiers have in BiGG, VMH, KEGG or MetaCyc, so a group may be only a fragment of its pathway.

1. chenodeoxycholoyltaurine amidohydrolase, EC 3.5.1.24, 3.5.1.74
   H2O + Taurochenodeoxycholate <=> Taurine + Chenodiol  (cytosol)
   Genes: 1585_._25_._peg_._632 or 1585_._25_._peg_._851

2. Taurocholate amidohydrolase, EC 3.5.1.24
   H2O + Taurocholate <=> Taurine + Cholate  (cytosol)
   Genes: 1585_._25_._peg_._632 or 1585_._25_._peg_._851

3. Glycocholate amidohydrolase, EC 3.5.1.24
   H2O + Glycocholate <=> Glycine + Cholate  (cytosol)
   Genes: 1585_._25_._peg_._632 or 1585_._25_._peg_._851

4. Glycochenodeoxycholate amidohydrolase, EC 3.5.1.24
   H2O + Glycochenodeoxycholate <=> Glycine + Chenodiol  (cytosol)
   Genes: 1585_._25_._peg_._632 or 1585_._25_._peg_._851

Subsystem: Primary bile acid biosynthesis